# Carbon fixation pathways in prokaryotes - Sinorhizobium meliloti Rm41
KEGG pathway smi00720
Organism: Sinorhizobium meliloti Rm41 (Prokaryotes > Bacteria > Alphaproteobacteria > Sinorhizobium)
Genes are placed on KEGG's reference pathway by orthology. The organism may not use every step.
Class: Metabolism > Energy metabolism

Phosphate acetyltransferase-acetate kinase pathway, acetyl-CoA => acetate (module M00579, complete in this genome):
1) Acetyl-CoA <=> Acetyl phosphate. Acetyl-CoA + Orthophosphate <=> CoA + Acetyl phosphate (R00230, EC 2.3.1.8). Catalysed by phosphate acetyltransferase: pta1 (BN406_04093), pta3 (BN406_04904), pta (BN406_05692), BN406_06802.
2) Acetyl phosphate <=> Acetate. ATP + Acetate <=> ADP + Acetyl phosphate (R00315, EC 2.7.2.1). Catalysed by acetate kinase: ackA (BN406_04094), ackA (BN406_05808).

Reductive citrate cycle (Arnon-Buchanan cycle) (module M00173, partly present):
1) Acetyl-CoA => Pyruvate. Reaction R01196 or R10866. No gene is listed for this step.
2) Pyruvate => Phosphoenolpyruvate. ATP + Pyruvate + Orthophosphate <=> AMP + Phosphoenolpyruvate + Diphosphate (R00206, EC 2.7.9.1). Catalysed by pyruvate, orthophosphate dikinase: ppdK (BN406_00588).
3) Phosphoenolpyruvate => Oxaloacetate. Reaction R00345. No gene is listed for this step.
- Alternative to steps 2-3: Pyruvate => Oxaloacetate. ATP + Pyruvate + HCO3- <=> ADP + Orthophosphate + Oxaloacetate (R00344, EC 6.4.1.1). Catalysed by pyruvate carboxylase: pyc (BN406_03077).
4) Oxaloacetate => (S)-Malate. (S)-Malate + NAD+ <=> Oxaloacetate + NADH + H+ (R00342, EC 1.1.1.37). Catalysed by malate dehydrogenase: mdh (BN406_02912).
5) (S)-Malate <=> Fumarate. (S)-Malate <=> Fumarate + H2O (R01082, EC 4.2.1.2). Catalysed by fumarate hydratase, class II: fumC (BN406_01593).
6) Fumarate <=> Succinate. Quinone + Succinate <=> Hydroquinone + Fumarate (R02164, EC 1.3.5.1). Catalysed by succinate dehydrogenase flavoprotein subunit: sdhA (BN406_02926); succinate dehydrogenase iron-sulfur subunit: sdhB (BN406_02925); succinate dehydrogenase cytochrome b subunit: sdhC (BN406_02928); succinate dehydrogenase membrane anchor subunit: sdhD (BN406_02927).
7) Succinate => Succinyl-CoA. ATP + Succinate + CoA <=> ADP + Orthophosphate + Succinyl-CoA (R00405, EC 6.2.1.5). Catalysed by succinyl-CoA synthetase alpha subunit: sucD (BN406_02910); succinyl-CoA synthetase beta subunit: sucC (BN406_02911).
8) Succinyl-CoA => 2-Oxoglutarate. Reaction R01197. No gene is listed for this step.
9) 2-Oxoglutarate => Isocitrate. Isocitrate + NADP+ <=> 2-Oxoglutarate + CO2 + NADPH + H+ (R00267, EC 1.1.1.42). Catalysed by isocitrate dehydrogenase: icd (BN406_01525).
10) Isocitrate => cis-Aconitate. Isocitrate <=> cis-Aconitate + H2O (R01900, EC 4.2.1.3). Catalysed by aconitate hydratase: acnA (BN406_03030).
11) cis-Aconitate => Citrate. Citrate <=> cis-Aconitate + H2O (R01325, EC 4.2.1.3). Catalysed by aconitate hydratase: acnA.
12) Citrate => (3S)-Citryl-CoA. Reaction R01322. No gene is listed for this step.
13) (3S)-Citryl-CoA => Oxaloacetate + Acetyl-CoA. Reaction R00354. No gene is listed for this step.

Further reactions:
- Acetyl-CoA => Malonyl-CoA. ATP + Acetyl-CoA + HCO3- <=> ADP + Orthophosphate + Malonyl-CoA (R00742, EC 6.4.1.2). Catalysed by acetyl-CoA carboxylase, biotin carboxylase subunit: accC (BN406_01052); acetyl-CoA carboxylase carboxyl transferase subunit alpha: accA (BN406_02540); acetyl-CoA carboxylase carboxyl transferase subunit beta: accD (BN406_03165); acetyl-CoA carboxylase biotin carboxyl carrier protein: accB (BN406_01053).
- (S)-Methylmalonyl-CoA => (R)-Methylmalonyl-CoA. (R)-Methylmalonyl-CoA <=> (S)-Methylmalonyl-CoA (R02765, EC 5.1.99.1). Catalysed by methylmalonyl-CoA/ethylmalonyl-CoA epimerase: BN406_01017.
- (R)-Methylmalonyl-CoA <=> Succinyl-CoA (R00833, EC 5.4.99.2). Catalysed by methylmalonyl-CoA mutase: bhbA (BN406_05249).
- Acetoacetyl-CoA => Acetyl-CoA. 2 Acetyl-CoA <=> CoA + Acetoacetyl-CoA (R00238, EC 2.3.1.9). Catalysed by acetyl-CoA C-acetyltransferase: fadA (BN406_00166), vraB (BN406_00541), BN406_01442, phbA (BN406_03063), thlA (BN406_04528).
- Formate + Tetrahydrofolate => 10-Formyltetrahydrofolate. Tetrahydrofolate + Formate + ATP <=> ADP + Orthophosphate + 10-Formyltetrahydrofolate (R00943, EC 6.3.4.3). Catalysed by formate--tetrahydrofolate ligase: fhs (BN406_02238).
- 10-Formyltetrahydrofolate => 5,10-Methenyltetrahydrofolate. 5,10-Methenyltetrahydrofolate + H2O <=> 10-Formyltetrahydrofolate + H+ (R01655, EC 3.5.4.9). Catalysed by methylenetetrahydrofolate dehydrogenase (NADP+) / methenyltetrahydrofolate cyclohydrolase: folD2 (BN406_00309), folD1 (BN406_03215).
- 5,10-Methenyltetrahydrofolate => 5,10-Methylenetetrahydrofolate. 5,10-Methylenetetrahydrofolate + NADP+ <=> 5,10-Methenyltetrahydrofolate + NADPH (R01220, EC 1.5.1.5). Catalysed by methylenetetrahydrofolate dehydrogenase (NADP+) / methenyltetrahydrofolate cyclohydrolase: folD2, folD1.
- 5,10-Methylenetetrahydrofolate => 5-Methyltetrahydrofolate. 5-Methyltetrahydrofolate + NAD+ <=> 5,10-Methylenetetrahydrofolate + NADH + H+ (R07168, EC 1.5.1.54). Catalysed by methylenetetrahydrofolate reductase (NADH): BN406_01715, metF (BN406_02023).
- Acetate => Acetyl-CoA. ATP + Acetate + CoA <=> AMP + Diphosphate + Acetyl-CoA (R00235, EC 6.2.1.1). Catalysed by acetyl-CoA synthetase: acsA3 (BN406_02489), acsA2 (BN406_03122).

Modules complete in this genome:
- Phosphate acetyltransferase-acetate kinase pathway, acetyl-CoA => acetate (M00579)
